Glycolysis in an organism or community that the file does not name
Subsystem of SRR9275246.asm1 (Gibbons-Lab/2021_microbiome_course_data), a genome-scale metabolic model of an organism or community that the file does not name. It holds 3 reactions and 1 gene.
The model file names no subsystems; reactions are grouped by the subsystem or pathway that their identifiers have in BiGG, VMH, KEGG or MetaCyc, so a group may be only a fragment of its pathway.

1. Dehydrogluconokinase, EC 2.7.1.13
   2-Dehydro-D-gluconate + ATP + 2 H+ => 6-Phospho-2-dehydro-D-gluconate + ADP  (cytosol)

2. Phosphogluconate 2 dehydrogenase, EC 1.1.1.43
   6-Phospho-2-dehydro-D-gluconate + NADPH <=> 6-Phospho-D-gluconate + 2 H+ + NADP+  (cytosol)
   Genes: k141_24_1

3. PDH2
   CoA + FMN C17H19N4O9P + H+ + Pyruvate => Acetyl-CoA + CO2 + Reduced FMN  (cytosol)